Bacillus cereus AH187 (F4810/72) (Tharos-ux/miscoto_tp): Terpenoid backbone biosynthesis
Organism: Bacillus cereus AH187
15 reactions and 10 genes.

- H+ + pyruvate + Glyceraldehyde 3-phosphate => CO2 + 1-deoxy-D-xylulose 5-phosphate in the cytosol. 1-deoxy-D-xylulose 5-phosphate synthase (EC 4.1.3.37), encoded by 6666666.58844.peg.4467.
- H+ + NADPH + 1-deoxy-D-xylulose 5-phosphate <=> NADP+ + 2-C-methyl-D-erythritol 4-phosphate in the cytosol. 1-deoxy-D-xylulose reductoisomerase, reversible (EC 1.1.1.267), encoded by 6666666.58844.peg.4035.
- H+ + CTP + 2-C-methyl-D-erythritol 4-phosphate => Diphosphate + 4-(cytidine 5-diphospho)-2-C-methyl-D-erythritol in the cytosol. 2-C-methyl-D-erythritol 4-phosphate cytidylyltransferase (EC 2.7.7.60), encoded by 6666666.58844.peg.415.
- ATP + 4-(cytidine 5-diphospho)-2-C-methyl-D-erythritol => H+ + ADP + 2-phospho-4-(cytidine 5-diphospho)-2-C-methyl-D-erythritol in the cytosol. 4-(cytidine 5-diphospho)-2-C-methyl-D-erythritol kinase (EC 2.7.1.148), encoded by 6666666.58844.peg.371.
- 2-phospho-4-(cytidine 5-diphospho)-2-C-methyl-D-erythritol => CMP + 2-C-methyl-D-erythritol 2,4-cyclodiphosphate in the cytosol. 2-C-methyl-D-erythritol 2,4-cyclodiphosphate synthase (EC 4.6.1.12), encoded by 6666666.58844.peg.416.
- NADH + 2-C-methyl-D-erythritol 2,4-cyclodiphosphate => H2O + NAD+ + 1-hydroxy-2-methyl-2-(E)-butenyl 4-diphosphate in the cytosol. 2C-methyl-D-erythritol 2,4 cyclodiphosphate dehydratase (EC 1.17.7.1), encoded by 6666666.58844.peg.4569.
- NADH + H+ + 1-hydroxy-2-methyl-2-(E)-butenyl 4-diphosphate => H2O + NAD+ + Dimethylallyl diphosphate in the cytosol. 1-hydroxy-2-methyl-2-(E)-butenyl 4-diphosphate reductase (dmpp) (EC 1.17.1.2), encoded by 6666666.58844.peg.4579.
- H+ + NADPH + 1-hydroxy-2-methyl-2-(E)-butenyl 4-diphosphate <=> H2O + NADP+ + Dimethylallyl diphosphate in the cytosol. 4-hydroxy-3-methylbut-2-enyl diphosphate reductase (NADP), reversible (EC 1.17.1.2), encoded by 6666666.58844.peg.4579.
- NADH + H+ + 1-hydroxy-2-methyl-2-(E)-butenyl 4-diphosphate => H2O + NAD+ + Isopentenyl diphosphate in the cytosol. 1-hydroxy-2-methyl-2-(E)-butenyl 4-diphosphate reductase (ipdp) (EC 1.17.1.2), encoded by 6666666.58844.peg.4579.
- Isopentenyl diphosphate + 2-trans,6-trans,10-trans-geranylgeranyl diphosphate(3-) => Diphosphate + all-trans-Pentaprenyl diphosphate in the cytosol. geranylgeranyltranstransferase (EC 2.5.1.81), encoded by 6666666.58844.peg.1865 or 6666666.58844.peg.1867.
- Isopentenyl diphosphate + all-trans-Pentaprenyl diphosphate => Diphosphate + all-trans-Hexaprenyl diphosphate in the cytosol. trans-pentaprenyltranstransferase (EC 2.5.1.90), encoded by 6666666.58844.peg.1865 or 6666666.58844.peg.1867.
- Isopentenyl diphosphate + all-trans-Hexaprenyl diphosphate => Diphosphate + all-trans-Heptaprenyl diphosphate in the cytosol. trans-hexaprenyltranstransferase (EC 2.5.1.30), encoded by 6666666.58844.peg.1867 and 6666666.58844.peg.1865.
- Isopentenyl diphosphate + all-trans-Heptaprenyl diphosphate => Diphosphate + all-trans-Octaprenyl diphosphate in the cytosol. all-trans-Heptaprenyltransferase (EC 2.5.1.90), no gene assigned.
- 7 Isopentenyl diphosphate + trans,trans,cis-Geranylgeranyl diphosphate => 7 Diphosphate + Undecaprenyl diphosphate in the cytosol. di-trans,poly-cis-Decaprenyl-diphosphate:isopentenyl-diphosphate (EC 2.5.1.31), encoded by 6666666.58844.peg.4037.
- H+ + NADPH + 1-hydroxy-2-methyl-2-(E)-butenyl 4-diphosphate => H2O + NADP+ + Isopentenyl diphosphate in the cytosol. isopentenyl-diphosphateNAD(P)+ oxidoreductase (EC 1.17.1.2), encoded by 6666666.58844.peg.4579.

Genes: 6666666.58844.peg.371, 6666666.58844.peg.4579, 6666666.58844.peg.4035, 6666666.58844.peg.4467, 6666666.58844.peg.1865, 6666666.58844.peg.1867, 6666666.58844.peg.4037, 6666666.58844.peg.4569, 6666666.58844.peg.416, 6666666.58844.peg.415